Escherichia_15 (cgj-tang/MAMBO_MCMC_run): Histidine metabolism
Organism: Escherichia coli MS 21-1
14 reactions and 12 genes.
The model file names no subsystems; reactions are grouped by the subsystem or pathway that their identifiers have in BiGG, VMH, KEGG or MetaCyc, so a group may be only a fragment of its pathway.

1. 5-Amino-2-oxopentanoate:2-oxoglutarate aminotransferase, EC 2.6.1.9
   2-Oxoglutarate + L-histidinol-phosphate <=> L-Glutamate + imidazole acetol-phosphate  (cytosol_0)
   Genes: (fig|749527.3.peg.1569) and unknown gene

2. N-Formimino-L-glutamate formiminohydrolase, EC 3.5.3.8
   L-Glutamate + Formamide => H2O + N-Formimino-L-glutamate  (cytosol_0)
   Genes: fig|749527.3.peg.3422

3. 5-Formiminotetrahydrofolate:L-glutamate N-formiminotransferase, EC 2.1.2.5
   L-Glutamate + 5-Formiminotetrahydrofolate <=> Tetrahydrofolate + N-Formimino-L-glutamate  (cytosol_0)
   Genes: fig|749527.3.peg.316

4. 1 5 phospho D ribosyl ATP diphosphate phospho alpha D ribosyl transferase, EC 2.4.2.17
   ATP + PRPP => PPi + H+ + Phosphoribosyl-ATP  (cytosol_0)
   Genes: fig|749527.3.peg.1571

5. Phosphoribosyl-ATP pyrophosphohydrolase, EC 3.6.1.31
   H2O + Phosphoribosyl-ATP => PPi + 2 H+ + Phosphoribosyl-AMP  (cytosol_0)
   Genes: (fig|749527.3.peg.1564) and (fig|749527.3.peg.1564)

6. 1-(5-phospho-D-ribosyl)-AMP 1,6-hydrolase, EC 3.5.4.19
   H2O + Phosphoribosyl-AMP <=> phosphoribosylformiminoaicar-phosphate  (cytosol_0)
   Genes: (fig|749527.3.peg.1564) and (fig|749527.3.peg.1564)

7. N 5 Phospho D ribosylformimino 5 amino 1 5 phospho D ribosyl 4 imidazolecarboxamide ketol isomerase, EC 5.3.1.16
   H+ + phosphoribosylformiminoaicar-phosphate <=> phosphoribulosylformimino-AICAR-phosphate  (cytosol_0)
   Genes: fig|749527.3.peg.1566

8. Imidazole-glycerol-3-phosphate synthase, EC 2.4.2.-, 4.1.3.-, 4.3.2.10
   L-Glutamine + phosphoribulosylformimino-AICAR-phosphate => L-Glutamate + 2 H+ + D-erythro-imidazol-glycerol-phosphate + AICAR  (cytosol_0)
   Genes: (fig|749527.3.peg.1565) and (fig|749527.3.peg.1567)

9. D-erythro-1-(Imidazol-4-yl)glycerol 3-phosphate hydro-lyase, EC 4.2.1.19
   D-erythro-imidazol-glycerol-phosphate => H2O + imidazole acetol-phosphate  (cytosol_0)
   Genes: fig|749527.3.peg.1568

10. L-Histidinol-phosphate phosphohydrolase, EC 3.1.3.15
   H2O + L-histidinol-phosphate => Phosphate + L-Histidinol  (cytosol_0)
   Genes: fig|749527.3.peg.1568

11. L-Histidinol:NAD+ oxidoreductase, EC 1.1.1.23
   NAD + L-Histidinol <=> NADH + H+ + L-Histidinal  (cytosol_0)
   Genes: (fig|749527.3.peg.1570) or (fig|749527.3.peg.1570)

12. L-Histidinal:NAD+ oxidoreductase, EC 1.1.1.23
   H2O + NAD + L-Histidinal => NADH + 2 H+ + L-Histidine  (cytosol_0)
   Genes: (fig|749527.3.peg.1570) or (fig|749527.3.peg.1570)

13. L histidine carboxy lyase histamine forming, EC 4.1.1.22, 4.1.1.28
   H+ + L-Histidine <=> CO2 + Histamine  (cytosol_0)
   Genes: fig|749527.3.peg.1968

14. N-Formyl-L-aspartate amidohydrolase, EC 3.5.1.15, 3.5.1.8
   H2O + N-Formyl-L-aspartate <=> L-Aspartate + Formate  (cytosol_0)
   Genes: fig|749527.3.peg.3661